EMBL GEMs Blautia producta ATCC 27340 DSM 2950: Glycine, serine, alanine, and threonine metabolism
Organism: Blautia producta ATCC 27340 DSM 2950
3 reactions and 4 genes.
The model file names no subsystems; reactions are grouped by the subsystem or pathway that their identifiers have in BiGG, VMH, KEGG or MetaCyc, so a group may be only a fragment of its pathway.

1. HSDx, EC 1.1.1.3
   L-Homoserine + NAD+ <-> L-Aspartate 4-semialdehyde + H+ + NADH  (cytosol)
   Genes: GXM18_RS06845

2. L-allo-Threonine Aldolase, EC 4.1.2.5
   L-Allo-threonine -> Acetaldehyde + Glycine  (cytosol)
   Genes: glyA

3. Threonine aldolase, EC 4.1.2.5
   L-Threonine -> Acetaldehyde + Glycine  (cytosol)
   Genes: GXM18_RS22065 or GXM18_RS13340 or glyA

Genes: GXM18_RS06845, glyA, GXM18_RS22065, GXM18_RS13340